One subsystem of 1287066.3 (emmamglass/PATHGENN), a genome-scale metabolic model of Enterococcus faecalis DENG1: 3 reactions and 4 genes.
The model file names no subsystems; reactions are grouped by the subsystem or pathway that their identifiers have in BiGG, VMH, KEGG or MetaCyc, so a group may be only a fragment of its pathway.
Identifiers like pmw:B2K_29645 are KEGG genes, often of other species, which seem to stand in for this genome's matching genes.

reaction | equation | compartment | EC | gene rule | PMID
R06099 | LacCer + H2O <=> alpha-D-Galactose + Glucocerebroside | cytosol | 3.2.1.23 | pmw:B2K_29645 or tep:TepRe1_0750 | -
Sulfatide sulfohydrolase | Sulfatide + H2O <=> Cerebroside + Sulfate + H+ | cytosol | 3.1.6.1, 3.1.6.8 | vir:X953_15095 | -
Acylneuraminyl hydrolase | 5-acetamido-3,5-dideoxy-D-glycero-beta-D-galacto-non-2-ulopyranosonate + Cerebroside <=> GM4 + H2O | cytosol | 3.2.1.18 | roo:G5S37_06950 | -

Genes: pmw:B2K_29645, tep:TepRe1_0750, vir:X953_15095, roo:G5S37_06950

Subsystem: Sphingolipid metabolism